One subsystem of AGORA 1.03 Leminorella grimontii ATCC 33999 = DSM 5078, a genome-scale metabolic model of Leminorella grimontii ATCC 33999 = DSM 5078: 191 reactions and 33 genes (part 2 of 2).

reaction | equation | compartment | EC | gene rule | PMID
anteisoheptadecanoyl-phosphatidate cytidylyltransferase | CTP + H+ + 1,2-dianteisoheptadecanoyl-sn-glycerol 3-phosphate (14-methyl-hexadecanoyl, anteiso-C17) => CDP-1,2-dianteisoheptadecanoylglycerol (14-methyl-hexadecanoyl, anteiso-C17) + Diphosphate | cytosol | - | g.206563.CDS.1720 or g.206563.CDS.905 | -
anteisoheptadecanoyl-CDPdiacylglycerolsn-glycerol-3-phosphate 3-phosphatidyltransferase | CDP-1,2-dianteisoheptadecanoylglycerol (14-methyl-hexadecanoyl, anteiso-C17) + Glycerol 3-phosphate => CMP + H+ + Phosphatidylglycerophosphate (14-methyl-hexadecanoyl, anteiso-C17) | cytosol | - | g.206563.CDS.785 or g.206563.CDS.813 | -
anteisoheptadecanoyl-Phosphatidylglycerophosphate phosphohydrolase | H2O + Phosphatidylglycerophosphate (14-methyl-hexadecanoyl, anteiso-C17) => Phosphatidylglycerol (14-methyl-hexadecanoyl, anteiso-C17) + phosphate | cytosol | - | g.206563.CDS.1671 or g.206563.CDS.744 | -
anteisoheptadecanoyl-CDPdiacylglycerol-serine O-phosphatidyltransferase | CDP-1,2-dianteisoheptadecanoylglycerol (14-methyl-hexadecanoyl, anteiso-C17) + L-serine => CMP + H+ + Phosphatidylserine (14-methyl-hexadecanoyl, anteiso-C17) | cytosol | - | g.206563.CDS.1357 | -
anteisoheptadecanoyl-phosphatidylserine decarboxylase | H+ + Phosphatidylserine (14-methyl-hexadecanoyl, anteiso-C17) => CO2 + Phosphatidylethanolamine (14-methyl-hexadecanoyl, anteiso-C17) | cytosol | - | g.206563.CDS.2090 | -
isotetradecanoyl-glycerol-3-phosphate O-acyltransferase | Glycerol 3-phosphate + H+ + fa1coa,Iso-C14:0 CoA Isotetradecanoyl-CoA => 1-isotetradecanoyl-sn-glycerol 3-phosphate (12-methyl-tridecanoyl, iso-C14) + CoA | cytosol | - | g.206563.CDS.3800 or (g.206563.CDS.332 and g.206563.CDS.2087) | -
isotetradecanoyl-1-acylglycerol-3-phosphate O-acyltransferase | 1-isotetradecanoyl-sn-glycerol 3-phosphate (12-methyl-tridecanoyl, iso-C14) + fa1coa,Iso-C14:0 CoA Isotetradecanoyl-CoA => CoA + H+ + 1,2-diisotetradecanoyl-sn-glycerol 3-phosphate (12-methyl-tridecanoyl, iso-C14) | cytosol | - | g.206563.CDS.1083 or g.206563.CDS.2494 or g.206563.CDS.837 | -
isotetradecanoyl-phosphatidate cytidylyltransferase | CTP + H+ + 1,2-diisotetradecanoyl-sn-glycerol 3-phosphate (12-methyl-tridecanoyl, iso-C14) => CDP-1,2-diisotetradecanoylglycerol (12-methyl-tridecanoyl, iso-C14) + Diphosphate | cytosol | - | g.206563.CDS.905 or g.206563.CDS.1720 | -
isotetradecanoyl-CDPdiacylglycerolsn-glycerol-3-phosphate 3-phosphatidyltransferase | CDP-1,2-diisotetradecanoylglycerol (12-methyl-tridecanoyl, iso-C14) + Glycerol 3-phosphate => CMP + H+ + Phosphatidylglycerophosphate (12-methyltridecanoyl, iso-C14) | cytosol | - | g.206563.CDS.813 or g.206563.CDS.785 | -
isotetradecanoyl-Phosphatidylglycerophosphate phosphohydrolase | H2O + Phosphatidylglycerophosphate (12-methyltridecanoyl, iso-C14) => Phosphatidylglycerol (12-methyltridecanoyl, iso-C14) + phosphate | cytosol | - | g.206563.CDS.1671 or g.206563.CDS.744 | -
isotetradecanoyl-CDPdiacylglycerol-serine O-phosphatidyltransferase | CDP-1,2-diisotetradecanoylglycerol (12-methyl-tridecanoyl, iso-C14) + L-serine => CMP + H+ + Phosphatidylserine (12-methyl-tridecanoyl, iso-C14) | cytosol | - | g.206563.CDS.1357 | -
isotetradecanoyl-phosphatidylserine decarboxylase | H+ + Phosphatidylserine (12-methyl-tridecanoyl, iso-C14) => CO2 + Phosphatidylethanolamine (12-methyl-tridecanoyl, iso-C14) | cytosol | - | g.206563.CDS.2090 | -
isopentadecanoyl-glycerol-3-phosphate O-acyltransferase | Glycerol 3-phosphate + H+ + fa3coa,Iso-C15:0 CoA Isopentadecanoyl-CoA => 1-isopentadecanoyl-sn-glycerol 3-phosphate (13-methyl-tetradecanoyl, iso-C15) + CoA | cytosol | - | g.206563.CDS.3800 or (g.206563.CDS.332 and g.206563.CDS.2087) | -
isopentadecanoyl-1-acylglycerol-3-phosphate O-acyltransferase | 1-isopentadecanoyl-sn-glycerol 3-phosphate (13-methyl-tetradecanoyl, iso-C15) + fa3coa,Iso-C15:0 CoA Isopentadecanoyl-CoA => CoA + H+ + 1,2-diisopentadecanoyl-sn-glycerol 3-phosphate (13-methyl-tetradecanoyl, iso-C15) | cytosol | - | g.206563.CDS.1083 or g.206563.CDS.2494 or g.206563.CDS.837 | -
isopentadecanoyl-phosphatidate cytidylyltransferase | CTP + H+ + 1,2-diisopentadecanoyl-sn-glycerol 3-phosphate (13-methyl-tetradecanoyl, iso-C15) => CDP-1,2-diisopentadecanoylglycerol (13-methyl-tetradecanoyl, iso-C15) + Diphosphate | cytosol | - | g.206563.CDS.1720 or g.206563.CDS.905 | -
isopentadecanoyl-CDPdiacylglycerolsn-glycerol-3-phosphate 3-phosphatidyltransferase | CDP-1,2-diisopentadecanoylglycerol (13-methyl-tetradecanoyl, iso-C15) + Glycerol 3-phosphate => CMP + H+ + Phosphatidylglycerophosphate (13-methyltetradecanoyl, iso-C15) | cytosol | - | g.206563.CDS.813 or g.206563.CDS.785 | -
isopentadecanoyl-Phosphatidylglycerophosphate phosphohydrolase | H2O + Phosphatidylglycerophosphate (13-methyltetradecanoyl, iso-C15) => Phosphatidylglycerol (13-methyltetradecanoyl, iso-C15) + phosphate | cytosol | - | g.206563.CDS.1671 or g.206563.CDS.744 | -
isopentadecanoyl-CDPdiacylglycerol-serine O-phosphatidyltransferase | CDP-1,2-diisopentadecanoylglycerol (13-methyl-tetradecanoyl, iso-C15) + L-serine => CMP + H+ + Phosphatidylserine (13-methyl-tetradecanoyl, iso-C15) | cytosol | - | g.206563.CDS.1357 | -
isopentadecanoyl-phosphatidylserine decarboxylase | H+ + Phosphatidylserine (13-methyl-tetradecanoyl, iso-C15) => CO2 + Phosphatidylethanolamine (13-methyl-tetradecanoyl, iso-C15) | cytosol | - | g.206563.CDS.2090 | -
isohexadecanoyl-glycerol-3-phosphate O-acyltransferase | Glycerol 3-phosphate + H+ + fa6coa,Iso-C16:0 CoA Isohexadecanoyl-CoA => 1-isohexadecanoyl-sn-glycerol 3-phosphate (14-methyl-pentadecanoyl, iso-C16) + CoA | cytosol | - | g.206563.CDS.3800 or (g.206563.CDS.332 and g.206563.CDS.2087) | -
isohexadecanoyl-1-acylglycerol-3-phosphate O-acyltransferase | 1-isohexadecanoyl-sn-glycerol 3-phosphate (14-methyl-pentadecanoyl, iso-C16) + fa6coa,Iso-C16:0 CoA Isohexadecanoyl-CoA => CoA + H+ + 1,2-diisohexadecanoyl-sn-glycerol 3-phosphate (14-methyl-pentadecanoyl, iso-C16) | cytosol | - | g.206563.CDS.1083 or g.206563.CDS.837 or g.206563.CDS.2494 | -
isohexadecanoyl-phosphatidate cytidylyltransferase | CTP + H+ + 1,2-diisohexadecanoyl-sn-glycerol 3-phosphate (14-methyl-pentadecanoyl, iso-C16) => CDP-1,2-diisohexadecanoylglycerol (14-methyl-pentadecanoyl, iso-C16) + Diphosphate | cytosol | - | g.206563.CDS.1720 or g.206563.CDS.905 | -
isohexadecanoyl-CDPdiacylglycerolsn-glycerol-3-phosphate 3-phosphatidyltransferase | CDP-1,2-diisohexadecanoylglycerol (14-methyl-pentadecanoyl, iso-C16) + Glycerol 3-phosphate => CMP + H+ + Phosphatidylglycerophosphate (14-methylpentadecanoyl, iso-C16) | cytosol | - | g.206563.CDS.813 or g.206563.CDS.785 | -
isohexadecanoyl-Phosphatidylglycerophosphate phosphohydrolase | H2O + Phosphatidylglycerophosphate (14-methylpentadecanoyl, iso-C16) => Phosphatidylglycerol (14-methylpentadecanoyl, iso-C16) + phosphate | cytosol | - | g.206563.CDS.1671 or g.206563.CDS.744 | -
isohexadecanoyl-CDPdiacylglycerol-serine O-phosphatidyltransferase | CDP-1,2-diisohexadecanoylglycerol (14-methyl-pentadecanoyl, iso-C16) + L-serine => CMP + H+ + Phosphatidylserine (14-methyl-pentadecanoyl, iso-C16) | cytosol | - | g.206563.CDS.1357 | -
isohexadecanoyl-phosphatidylserine decarboxylase | H+ + Phosphatidylserine (14-methyl-pentadecanoyl, iso-C16) => CO2 + Phosphatidylethanolamine (14-methyl-pentadecanoyl, iso-C16) | cytosol | - | g.206563.CDS.2090 | -
isoheptadecanoyl-glycerol-3-phosphate O-acyltransferase | Glycerol 3-phosphate + fa11coa, Iso-C17:0 CoA Isoheptadecanoyl-CoA => 1-isoheptadecanoyl-sn-glycerol 3-phosphate (15-methyl-hexadecanoyl, iso-C17) + CoA | cytosol | - | g.206563.CDS.3800 or (g.206563.CDS.332 and g.206563.CDS.2087) | -
isoheptadecanoyl-1-acylglycerol-3-phosphate O-acyltransferase | 1-isoheptadecanoyl-sn-glycerol 3-phosphate (15-methyl-hexadecanoyl, iso-C17) + fa11coa, Iso-C17:0 CoA Isoheptadecanoyl-CoA => CoA + 1,2-diisoheptadecanoyl-sn-glycerol 3-phosphate (15-methyl-hexadecanoyl, iso-C17) | cytosol | - | g.206563.CDS.2494 or g.206563.CDS.837 or g.206563.CDS.1083 | -
isoheptadecanoyl-phosphatidate cytidylyltransferase | CTP + H+ + 1,2-diisoheptadecanoyl-sn-glycerol 3-phosphate (15-methyl-hexadecanoyl, iso-C17) => CDP-1,2-diisoheptadecanoylglycerol (15-methyl-hexadecanoyl, iso-C17) + Diphosphate | cytosol | - | g.206563.CDS.1720 or g.206563.CDS.905 | -
isoheptadecanoyl-CDPdiacylglycerolsn-glycerol-3-phosphate 3-phosphatidyltransferase | CDP-1,2-diisoheptadecanoylglycerol (15-methyl-hexadecanoyl, iso-C17) + Glycerol 3-phosphate => CMP + H+ + Phosphatidylglycerophosphate (15-methyl-hexadecanoyl, iso-C17) | cytosol | - | g.206563.CDS.813 or g.206563.CDS.785 | -
isoheptadecanoyl-Phosphatidylglycerophosphate phosphohydrolase | H2O + Phosphatidylglycerophosphate (15-methyl-hexadecanoyl, iso-C17) => Phosphatidylglycerol (15-methyl-hexadecanoyl, iso-C17) + phosphate | cytosol | - | g.206563.CDS.1671 or g.206563.CDS.744 | -
isoheptadecanoyl-CDPdiacylglycerol-serine O-phosphatidyltransferase | CDP-1,2-diisoheptadecanoylglycerol (15-methyl-hexadecanoyl, iso-C17) + L-serine => CMP + H+ + Phosphatidylserine (15-methyl-hexadecanoyl, iso-C17) | cytosol | - | g.206563.CDS.1357 | -
isoheptadecanoyl-phosphatidylserine decarboxylase | H+ + Phosphatidylserine (15-methyl-hexadecanoyl, iso-C17) => CO2 + Phosphatidylethanolamine (15-methyl-hexadecanoyl, iso-C17) | cytosol | - | g.206563.CDS.2090 | -
glycerol-3-phosphate dehydrogenase (ubiquinone-8) | Glycerol 3-phosphate + Ubiquinone-8 => Dihydroxyacetone phosphate + Ubiquinol-8 | cytosol | - | g.206563.CDS.793 or (g.206563.CDS.760 and g.206563.CDS.198) | -
glycerol-3-phosphate dehydrogenase (menaquinone-8) | Glycerol 3-phosphate + Menaquinone 8 => Dihydroxyacetone phosphate + Menaquinol 8 | cytosol | - | g.206563.CDS.793 or (g.206563.CDS.760 and g.206563.CDS.198) | -
glycerol-3-phosphate dehydrogenase (demethylmenaquinone-8) | 2-Demethylmenaquinone 8 + Glycerol 3-phosphate => 2-Demethylmenaquinol 8 + Dihydroxyacetone phosphate | cytosol | 1.1.99.5 | g.206563.CDS.793 or (g.206563.CDS.198 and g.206563.CDS.760) | -
glycerol 3 phosphate dehydrogenase FAD irreversible | FAD + Glycerol 3-phosphate => Dihydroxyacetone phosphate + FADH2 | cytosol | - | g.206563.CDS.198 or g.206563.CDS.793 or g.206563.CDS.760 | -
Phosphatidylserine syntase (n-C14:0) | CDP-1,2-ditetradecanoylglycerol + L-serine => CMP + H+ + phosphatidylserine (ditetradecanoyl, n-C14:0) | cytosol | - | g.206563.CDS.1357 | -
Phosphatidylserine decarboxylase (n-C14:0) | H+ + phosphatidylserine (ditetradecanoyl, n-C14:0) => CO2 + phosphatidylethanolamine (ditetradecanoyl, n-C14:0) | cytosol | - | g.206563.CDS.2090 | -
diacylglycerol kinase (n-C12:0) | 1,2-Diacyl-sn-glycerol (didodecanoyl, n-C12:0) + ATP => ADP + H+ + 1,2-didodecanoyl-sn-glycerol 3-phosphate | cytosol | - | g.206563.CDS.380 or g.206563.CDS.3417 | -
diacylglycerol kinase (n-C14:0) | 1,2-Diacyl-sn-glycerol (ditetradecanoyl, n-C14:0) + ATP => ADP + H+ + 1,2-ditetradecanoyl-sn-glycerol 3-phosphate | cytosol | - | g.206563.CDS.380 or g.206563.CDS.3417 | -
diacylglycerol kinase (n-C14:1) | 1,2-Diacyl-sn-glycerol (ditetradec-7-enoyl, n-C14:1) + ATP => ADP + H+ + 1,2-ditetradec-7-enoyl-sn-glycerol 3-phosphate | cytosol | - | g.206563.CDS.3417 or g.206563.CDS.380 | -
diacylglycerol kinase (n-C16:0) | 1,2-Diacyl-sn-glycerol (dihexadecanoyl, n-C16:0) + ATP => ADP + H+ + 1,2-dihexadecanoyl-sn-glycerol 3-phosphate | cytosol | 2.7.1.107 | g.206563.CDS.3417 or g.206563.CDS.380 | -
diacylglycerol kinase (n-C16:1) | 1,2-Diacyl-sn-glycerol (dihexadec-9-enoyl, n-C16:1) + ATP => ADP + H+ + 1,2-dihexadec-9-enoyl-sn-glycerol 3-phosphate | cytosol | - | g.206563.CDS.3417 or g.206563.CDS.380 | -
diacylglycerol kinase (n-C18:0) | 1,2-Diacyl-sn-glycerol (dioctadecanoyl, n-C18:0) + ATP => ADP + H+ + 1,2-dioctadecanoyl-sn-glycerol 3-phosphate | cytosol | - | g.206563.CDS.3417 or g.206563.CDS.380 | -
diacylglycerol kinase (n-C18:1) | 1,2-Diacyl-sn-glycerol (dioctadec-11-enoyl, n-C18:1) + ATP => ADP + H+ + 1,2-dioctadec-11-enoyl-sn-glycerol 3-phosphate | cytosol | - | g.206563.CDS.380 or g.206563.CDS.3417 | -
Glycerophosphodiester Phosphodiesterase (Glycerophosphocholine) | sn-Glycero-3-phosphocholine + H2O => Choline + Glycerol 3-phosphate + H+ | cytosol | 3.1.4.2, 3.1.4.46 | (g.206563.CDS.128 or g.206563.CDS.1385) or g.206563.CDS.511 | -
anteisoheptadecanoyl-Diacylglycerol kinase | 1,2-Dianteisoheptadecanoyl-sn-glycerol + ATP => ADP + H+ + 1,2-dianteisoheptadecanoyl-sn-glycerol 3-phosphate (14-methyl-hexadecanoyl, anteiso-C17) | cytosol | - | g.206563.CDS.3417 or g.206563.CDS.380 | -
anteisopentadecanoyl-Diacylglycerol kinase | 1,2-Dianteisopentadecanoyl-sn-glycerol + ATP => ADP + H+ + 1,2-dianteisopentadecanoyl-sn-glycerol 3-phosphate (12-methyl-tetradecanoyl, anteiso-C15) | cytosol | - | g.206563.CDS.380 or g.206563.CDS.3417 | -
isoheptadecanoyl-Diacylglycerol kinase | 1,2-Diisoheptadecanoyl-sn-glycerol + ATP => ADP + H+ + 1,2-diisoheptadecanoyl-sn-glycerol 3-phosphate (15-methyl-hexadecanoyl, iso-C17) | cytosol | - | g.206563.CDS.380 or g.206563.CDS.3417 | -
isohexadecanoyl-Diacylglycerol kinase | 1,2-Diisohexadecanoyl-sn-glycerol + ATP => ADP + H+ + 1,2-diisohexadecanoyl-sn-glycerol 3-phosphate (14-methyl-pentadecanoyl, iso-C16) | cytosol | - | g.206563.CDS.3417 or g.206563.CDS.380 | -
isopentadecanoyl-Diacylglycerol kinase | 1,2-Diisopentadecanoyl-sn-glycerol + ATP => ADP + H+ + 1,2-diisopentadecanoyl-sn-glycerol 3-phosphate (13-methyl-tetradecanoyl, iso-C15) | cytosol | - | g.206563.CDS.380 or g.206563.CDS.3417 | -
isotetradecanoyl-Diacylglycerol kinase | 1,2-Diisotetradecanoyl-sn-glycerol + ATP => ADP + H+ + 1,2-diisotetradecanoyl-sn-glycerol 3-phosphate (12-methyl-tridecanoyl, iso-C14) | cytosol | - | g.206563.CDS.380 or g.206563.CDS.3417 | -
Lysophospholipase L1 (2-acylglycerophosphoethanolamine, n-C12:0) | 1-Acyl-sn-glycero-3-phosphoethanolamine (n-C12:0) + H2O => laurate + sn-Glycero-3-phosphoethanolamine + H+ | cytosol | - | g.206563.CDS.257 | -
Glycerophosphodiester phosphodiesterase (Glycerophosphoethanolamine) | sn-Glycero-3-phosphoethanolamine + H2O => Ethanolamine + Glycerol 3-phosphate + H+ | cytosol | 3.1.4.2, 3.1.4.46 | (g.206563.CDS.1385 or g.206563.CDS.128) or g.206563.CDS.511 | -
Lysophospholipase L1 (2-acylglycerophosphoethanolamine, n-C14:0) | 1-Acyl-sn-glycero-3-phosphoethanolamine (n-C14:0) + H2O => sn-Glycero-3-phosphoethanolamine + H+ + tetradecanoate (n-C14:0) | cytosol | - | g.206563.CDS.257 | -
Lysophospholipase L1 (2-acylglycerophosphoethanolamine, n-C14:1) | 1-Acyl-sn-glycero-3-phosphoethanolamine (n-C14:1) + H2O => sn-Glycero-3-phosphoethanolamine + H+ + tetradecenoate (n-C14:1) | cytosol | - | g.206563.CDS.257 | -
Lysophospholipase L1 (2-acylglycerophosphoethanolamine, n-C16:0) | 1-Acyl-sn-glycero-3-phosphoethanolamine (n-C16:0) + H2O => sn-Glycero-3-phosphoethanolamine + H+ + Hexadecanoate (n-C16:0) | cytosol | - | g.206563.CDS.257 | -
Lysophospholipase L1 (2-acylglycerophosphoethanolamine, n-C16:1) | 1-Acyl-sn-glycero-3-phosphoethanolamine (n-C16:1) + H2O => sn-Glycero-3-phosphoethanolamine + H+ + Hexadecenoate (n-C16:1) | cytosol | - | g.206563.CDS.257 | -
Lysophospholipase L1 (2-acylglycerophosphoethanolamine, n-C18:0) | 1-Acyl-sn-glycero-3-phosphoethanolamine (n-C18:0) + H2O => sn-Glycero-3-phosphoethanolamine + H+ + octadecanoate (n-C18:0) | cytosol | - | g.206563.CDS.257 | -
Lysophospholipase L1 (2-acylglycerophosphoethanolamine, n-C18:1) | 1-Acyl-sn-glycero-3-phosphoethanolamine (n-C18:1) + H2O => sn-Glycero-3-phosphoethanolamine + H+ + octadecenoate (n-C18:1) | cytosol | - | g.206563.CDS.257 | -
Lysophospholipase L1 (2-acylglycerophosphoglycerol, n-C12:0) | 1-Acyl-sn-glycero-3-phosphoglycerol (n-C12:0) + H2O => laurate + Glycerophosphoglycerol + H+ | cytosol | - | g.206563.CDS.257 | -
Glycerophosphodiester phosphodiesterase (Glycerophosphoglycerol) | Glycerophosphoglycerol + H2O => Glycerol 3-phosphate + Glycerol + H+ | cytosol | 3.1.4.46 | (g.206563.CDS.128 or g.206563.CDS.1385) or g.206563.CDS.511 | -
Lysophospholipase L1 (2-acylglycerophosphoglycerol, n-C14:0) | 1-Acyl-sn-glycero-3-phosphoglycerol (n-C14:0) + H2O => Glycerophosphoglycerol + H+ + tetradecanoate (n-C14:0) | cytosol | - | g.206563.CDS.257 | -
Lysophospholipase L1 (2-acylglycerophosphoglycerol, n-C14:1) | 1-Acyl-sn-glycero-3-phosphoglycerol (n-C14:1) + H2O => Glycerophosphoglycerol + H+ + tetradecenoate (n-C14:1) | cytosol | - | g.206563.CDS.257 | -
Lysophospholipase L1 (2-acylglycerophosphoglycerol, n-C16:0) | 1-Acyl-sn-glycero-3-phosphoglycerol (n-C16:0) + H2O => Glycerophosphoglycerol + H+ + Hexadecanoate (n-C16:0) | cytosol | - | g.206563.CDS.257 | -
Lysophospholipase L1 (2-acylglycerophosphoglycerol, n-C16:1) | 1-Acyl-sn-glycero-3-phosphoglycerol (n-C16:1) + H2O => Glycerophosphoglycerol + H+ + Hexadecenoate (n-C16:1) | cytosol | - | g.206563.CDS.257 | -
Lysophospholipase L1 (2-acylglycerophosphoglycerol, n-C18:0) | 1-Acyl-sn-glycero-3-phosphoglycerol (n-C18:0) + H2O => Glycerophosphoglycerol + H+ + octadecanoate (n-C18:0) | cytosol | - | g.206563.CDS.257 | -
Lysophospholipase L1 (2-acylglycerophosphoglycerol, n-C18:1) | 1-Acyl-sn-glycero-3-phosphoglycerol (n-C18:1) + H2O => Glycerophosphoglycerol + H+ + octadecenoate (n-C18:1) | cytosol | - | g.206563.CDS.257 | -
Lysophospholipase L2 (2-acylglycerophosphotidate, n-C12:0) | 2-dodecanoyl-sn-glycerol 3-phosphate + H2O => laurate + Glycerol 3-phosphate + 2 H+ | cytosol | 3.1.1.5 | g.206563.CDS.257 | -
Lysophospholipase L2 (2-acylglycerophosphotidate, n-C14:0) | 2-tetradecanoyl-sn-glycerol 3-phosphate + H2O => Glycerol 3-phosphate + 2 H+ + tetradecanoate (n-C14:0) | cytosol | 3.1.1.5 | g.206563.CDS.257 | -
Lysophospholipase L2 (2-acylglycerophosphotidate, n-C14:1) | 2-tetradec-7-enoyl-sn-glycerol 3-phosphate + H2O => Glycerol 3-phosphate + 2 H+ + tetradecenoate (n-C14:1) | cytosol | 3.1.1.5 | g.206563.CDS.257 | -
Lysophospholipase L2 (2-acylglycerophosphotidate, n-C16:0) | 2-hexadecanoyl-sn-glycerol 3-phosphate + H2O => Glycerol 3-phosphate + 2 H+ + Hexadecanoate (n-C16:0) | cytosol | 3.1.1.5 | g.206563.CDS.257 | -
Lysophospholipase L2 (2-acylglycerophosphotidate, n-C16:1) | 2-hexadec-9-enoyl-sn-glycerol 3-phosphate + H2O => Glycerol 3-phosphate + 2 H+ + Hexadecenoate (n-C16:1) | cytosol | - | g.206563.CDS.257 | -
Lysophospholipase L2 (2-acylglycerophosphotidate, n-C18:0) | 2-octadecanoyl-sn-glycerol 3-phosphate + H2O => Glycerol 3-phosphate + 2 H+ + octadecanoate (n-C18:0) | cytosol | 3.1.1.5 | g.206563.CDS.257 | -
Lysophospholipase L2 (2-acylglycerophosphotidate, n-C18:1) | 2-octadec-11-enoyl-sn-glycerol 3-phosphate + H2O => Glycerol 3-phosphate + 2 H+ + octadecenoate (n-C18:1) | cytosol | - | g.206563.CDS.257 | -
Lysophospholipase L2 (2-acylglycerophosphoethanolamine, n-C12:0) | 2-Acyl-sn-glycero-3-phosphoethanolamine (n-C12:0) + H2O => laurate + sn-Glycero-3-phosphoethanolamine + H+ | cytosol | - | g.206563.CDS.257 | -
Lysophospholipase L2 (2-acylglycerophosphoethanolamine, n-C14:0) | 2-Acyl-sn-glycero-3-phosphoethanolamine (n-C14:0) + H2O => sn-Glycero-3-phosphoethanolamine + H+ + tetradecanoate (n-C14:0) | cytosol | - | g.206563.CDS.257 | -
Lysophospholipase L2 (2-acylglycerophosphoethanolamine, n-C14:1) | 2-Acyl-sn-glycero-3-phosphoethanolamine (n-C14:1) + H2O => sn-Glycero-3-phosphoethanolamine + H+ + tetradecenoate (n-C14:1) | cytosol | - | g.206563.CDS.257 | -
Lysophospholipase L2 (2-acylglycerophosphoethanolamine, n-C16:0) | 2-Acyl-sn-glycero-3-phosphoethanolamine (n-C16:0) + H2O => sn-Glycero-3-phosphoethanolamine + H+ + Hexadecanoate (n-C16:0) | cytosol | 3.1.1.5 | g.206563.CDS.257 | -
Lysophospholipase L2 (2-acylglycerophosphoethanolamine, n-C16:1) | 2-Acyl-sn-glycero-3-phosphoethanolamine (n-C16:1) + H2O => sn-Glycero-3-phosphoethanolamine + H+ + Hexadecenoate (n-C16:1) | cytosol | - | g.206563.CDS.257 | -
Lysophospholipase L2 (2-acylglycerophosphoethanolamine, n-C18:0) | 2-Acyl-sn-glycero-3-phosphoethanolamine (n-C18:0) + H2O => sn-Glycero-3-phosphoethanolamine + H+ + octadecanoate (n-C18:0) | cytosol | 3.1.1.5 | g.206563.CDS.257 | -
Lysophospholipase L2 (2-acylglycerophosphoethanolamine, n-C18:1) | 2-Acyl-sn-glycero-3-phosphoethanolamine (n-C18:1) + H2O => sn-Glycero-3-phosphoethanolamine + H+ + octadecenoate (n-C18:1) | cytosol | - | g.206563.CDS.257 | -
Lysophospholipase L2 (2-acylglycerophosphoglycerol, n-C12:0) | 2-Acyl-sn-glycero-3-phosphoglycerol (n-C12:0) + H2O => laurate + Glycerophosphoglycerol + H+ | cytosol | - | g.206563.CDS.257 | -
Lysophospholipase L2 (2-acylglycerophosphoglycerol, n-C14:0) | 2-Acyl-sn-glycero-3-phosphoglycerol (n-C14:0) + H2O => Glycerophosphoglycerol + H+ + tetradecanoate (n-C14:0) | cytosol | - | g.206563.CDS.257 | -
Lysophospholipase L2 (2-acylglycerophosphoglycerol, n-C14:1) | 2-Acyl-sn-glycero-3-phosphoglycerol (n-C14:1) + H2O => Glycerophosphoglycerol + H+ + tetradecenoate (n-C14:1) | cytosol | - | g.206563.CDS.257 | -
Lysophospholipase L2 (2-acylglycerophosphoglycerol, n-C16:0) | 2-Acyl-sn-glycero-3-phosphoglycerol (n-C16:0) + H2O => Glycerophosphoglycerol + H+ + Hexadecanoate (n-C16:0) | cytosol | - | g.206563.CDS.257 | -
Lysophospholipase L2 (2-acylglycerophosphoglycerol, n-C16:1) | 2-Acyl-sn-glycero-3-phosphoglycerol (n-C16:1) + H2O => Glycerophosphoglycerol + H+ + Hexadecenoate (n-C16:1) | cytosol | - | g.206563.CDS.257 | -
Lysophospholipase L2 (2-acylglycerophosphoglycerol, n-C18:0) | 2-Acyl-sn-glycero-3-phosphoglycerol (n-C18:0) + H2O => Glycerophosphoglycerol + H+ + octadecanoate (n-C18:0) | cytosol | - | g.206563.CDS.257 | -
Lysophospholipase L2 (2-acylglycerophosphoglycerol, n-C18:1) | 2-Acyl-sn-glycero-3-phosphoglycerol (n-C18:1) + H2O => Glycerophosphoglycerol + H+ + octadecenoate (n-C18:1) | cytosol | - | g.206563.CDS.257 | -
Phosphoethanolamine Cytidyltransferase | CTP + O-phosphonatoethanaminium(1-) + H+ => CDP-ethanolamine(1-) + Diphosphate | cytosol | 2.7.7.14 | g.206563.CDS.925 | -

Subsystem: Glycerophospholipid metabolism